Pyruvate metabolism - Staphylococcus aureus subsp. aureus ST228/10497 (MRSA)
KEGG pathway sauj00620
Organism: Staphylococcus aureus subsp. aureus ST228/10497 (MRSA) (Prokaryotes > Bacteria > Bacilli > Staphylococcus)
The steps and any description are KEGG's general ones. This genome's genes are matched to them by orthology.
Class: Metabolism > Carbohydrate metabolism

[Pyruvate oxidation, pyruvate => acetyl-CoA (module M00307, complete in this genome)]
1. Pyruvate + Thiamin diphosphate => 2-(alpha-Hydroxyethyl)thiamine diphosphate. Pyruvate + Thiamin diphosphate <=> 2-(alpha-Hydroxyethyl)thiamine diphosphate + CO2 (R00014, EC 1.2.4.1). Catalysed by pyruvate dehydrogenase E1 component subunit alpha: SAI2T2_1007780; pyruvate dehydrogenase E1 component subunit beta: pdhB (SAI2T2_1007790).
2. 2-(alpha-Hydroxyethyl)thiamine diphosphate + Enzyme N6-(lipoyl)lysine <=> [Dihydrolipoyllysine-residue acetyltransferase] S-acetyldihydrolipoyllysine + Thiamin diphosphate (R03270, EC 1.2.4.1). Catalysed by pyruvate dehydrogenase E1 component subunit alpha: SAI2T2_1007780; pyruvate dehydrogenase E1 component subunit beta: pdhB.
3. [Dihydrolipoyllysine-residue acetyltransferase] S-acetyldihydrolipoyllysine <=> Acetyl-CoA + Enzyme N6-(dihydrolipoyl)lysine. Acetyl-CoA + Enzyme N6-(dihydrolipoyl)lysine <=> CoA + [Dihydrolipoyllysine-residue acetyltransferase] S-acetyldihydrolipoyllysine (R02569, EC 2.3.1.12). Catalysed by pyruvate dehydrogenase E2 component (dihydrolipoyllysine-residue acetyltransferase): pdhC (SAI2T2_1007800).
  Alternative to steps 1-3: Pyruvate => Acetyl-CoA. Pyruvate + CoA + NAD+ <=> Acetyl-CoA + CO2 + NADH + H+ (R00209, EC 1.2.1.104). Catalysed by pyruvate dehydrogenase E1 component subunit alpha: SAI2T2_1007780; pyruvate dehydrogenase E1 component subunit beta: pdhB; dihydrolipoyl dehydrogenase: pdhD (SAI2T2_1007810), SAI2T2_1011060; pyruvate dehydrogenase E2 component (dihydrolipoyllysine-residue acetyltransferase): pdhC. Alternatively: 2 Reduced ferredoxin + Acetyl-CoA + CO2 + 2 H+ <=> 2 Oxidized ferredoxin + Pyruvate + CoA (R01196, EC 1.2.7.11). Catalysed by 2-oxoglutarate/2-oxoacid ferredoxin oxidoreductase subunit alpha: SAI2T2_1009290; 2-oxoglutarate/2-oxoacid ferredoxin oxidoreductase subunit beta: SAI2T2_1009300.
4. Enzyme N6-(dihydrolipoyl)lysine <=> Enzyme N6-(lipoyl)lysine. Enzyme N6-(dihydrolipoyl)lysine + NAD+ <=> Enzyme N6-(lipoyl)lysine + NADH + H+ (R07618, EC 1.8.1.4). Catalysed by dihydrolipoyl dehydrogenase: pdhD, SAI2T2_1011060.

[Phosphate acetyltransferase-acetate kinase pathway, acetyl-CoA => acetate (module M00579, complete in this genome)]
1. Acetyl-CoA <=> Acetyl phosphate. Acetyl-CoA + Orthophosphate <=> CoA + Acetyl phosphate (R00230, EC 2.3.1.8). Catalysed by phosphate acetyltransferase: pta (SAI2T2_1004540).
2. Acetyl phosphate <=> Acetate. ATP + Acetate <=> ADP + Acetyl phosphate (R00315, EC 2.7.2.1). Catalysed by acetate kinase: ackA (SAI2T2_1012510).

[Further reactions]
  Phosphoenolpyruvate => Pyruvate. ATP + Pyruvate <=> ADP + Phosphoenolpyruvate (R00200, EC 2.7.1.40). Catalysed by pyruvate kinase: pykA (SAI2T2_1012390).
  Pyruvate => Acetyl phosphate. Pyruvate + Orthophosphate + Oxygen <=> Acetyl phosphate + Hydrogen peroxide + CO2 (R00207, EC 1.2.3.3). Catalysed by pyruvate oxidase: SAI2T2_1018920.
  Acetyl-CoA + Formate <=> Pyruvate. Acetyl-CoA + Formate <=> CoA + Pyruvate (R00212, EC 2.3.1.54). Catalysed by formate C-acetyltransferase: pflB (SAI2T2_1001720).
  Acetate <=> Acetyl adenylate. ATP + Acetate <=> Diphosphate + Acetyl adenylate (R00316, EC 6.2.1.1). Catalysed by acetyl-CoA synthetase: acs (SAI2T2_1012720), SAI2T2_1019490.
  Acetyl adenylate <=> Acetyl-CoA. Acetyl adenylate + CoA <=> AMP + Acetyl-CoA (R00236, EC 6.2.1.1). Catalysed by acetyl-CoA synthetase: acs, SAI2T2_1019490.
  Acetyl-CoA => Acetoacetyl-CoA. 2 Acetyl-CoA <=> CoA + Acetoacetyl-CoA (R00238, EC 2.3.1.9). Catalysed by acetyl-CoA C-acetyltransferase: SAI2T2_1002720, SAI2T2_1004470.
  (S)-Malate <=> Pyruvate. (S)-Malate + NAD+ <=> Pyruvate + CO2 + NADH + H+ (R00214, EC 1.1.1.38). Catalysed by malate dehydrogenase (oxaloacetate-decarboxylating): SAI2T2_1012430.
  Pyruvate => Oxaloacetate. ATP + Pyruvate + HCO3- <=> ADP + Orthophosphate + Oxaloacetate (R00344, EC 6.4.1.1). Catalysed by pyruvate carboxylase: pycA (SAI2T2_1007940).
  Acetyl-CoA => Malonyl-CoA. ATP + Acetyl-CoA + HCO3- <=> ADP + Orthophosphate + Malonyl-CoA (R00742, EC 6.4.1.2). Catalysed by acetyl-CoA carboxylase, biotin carboxylase subunit: accC (SAI2T2_1011100), accC_1 (SAI2T2_1011690); acetyl-CoA carboxylase carboxyl transferase subunit alpha: accA (SAI2T2_1012410); acetyl-CoA carboxylase carboxyl transferase subunit beta: accD (SAI2T2_1012420); acetyl-CoA carboxylase biotin carboxyl carrier protein: accB (SAI2T2_1011110).
  Acetyl-CoA <=> Acetate. Acetyl-CoA + Propanoate <=> Acetate + Propanoyl-CoA (R00928, EC 2.8.3.1). Catalysed by propionate CoA-transferase: SAI2T2_1001800.
  Acetyl-CoA => alpha-Isopropylmalate. alpha-Isopropylmalate + CoA <=> Acetyl-CoA + 3-Methyl-2-oxobutanoic acid + H2O (R01213, EC 2.3.3.13). Catalysed by 2-isopropylmalate synthase: SAI2T2_1006870, leuA (SAI2T2_1015120).
  (R)-Lactate <=> Pyruvate. (R)-Lactate + NAD+ <=> Pyruvate + NADH + H+ (R00704, EC 1.1.1.28). Catalysed by D-lactate dehydrogenase: ddh (SAI2T2_1018800), SAI2T2_1019050.
  Oxaloacetate <=> Phosphoenolpyruvate. ATP + Oxaloacetate <=> ADP + Phosphoenolpyruvate + CO2 (R00341, EC 4.1.1.49). Catalysed by phosphoenolpyruvate carboxykinase (ATP): pckA (SAI2T2_1013140).
  Phosphoenolpyruvate => Pyruvate. Nucleoside triphosphate + Pyruvate <=> NDP + Phosphoenolpyruvate (R02320, EC 2.7.1.40). Catalysed by pyruvate kinase: pykA.
  (S)-Malate <=> Fumarate. (S)-Malate <=> Fumarate + H2O (R01082, EC 4.2.1.2). Catalysed by fumarate hydratase, class II: SAI2T2_1013710.
  (S)-Malate <=> Oxaloacetate. (S)-Malate + FAD <=> Oxaloacetate + FADH2 (R01257, EC 1.1.5.4). Catalysed by malate dehydrogenase (quinone): mqo1 (SAI2T2_1017540), mqo2 (SAI2T2_1019480).
  (S)-Lactate <=> Pyruvate. (S)-Lactate + NAD+ <=> Pyruvate + NADH + H+ (R00703, EC 1.1.1.27). Catalysed by L-lactate dehydrogenase: ldh (SAI2T2_1001840), ldh2 (SAI2T2_1019440).
  Acetaldehyde <=> Acetyl-CoA. Acetaldehyde + CoA + NAD+ <=> Acetyl-CoA + NADH + H+ (R00228, EC 1.2.1.10). Catalysed by acetaldehyde dehydrogenase / alcohol dehydrogenase: adhE (SAI2T2_1001030).
  Acetaldehyde <=> Acetate. Acetaldehyde + NAD+ + H2O <=> Acetate + NADH + H+ (R00710, EC 1.2.1.3). Catalysed by aldehyde dehydrogenase (NAD+): SAI2T2_1001200, aldA (SAI2T2_1015640).
  Ethanol <=> Acetaldehyde. Ethanol + NAD+ <=> Acetaldehyde + NADH + H+ (R00754, EC 1.1.1.1). Catalysed by acetaldehyde dehydrogenase / alcohol dehydrogenase: adhE; alcohol dehydrogenase, propanol-preferring: SAI2T2_1004690.
  (R)-S-Lactoylglutathione => (R)-Lactate. (R)-S-Lactoylglutathione + H2O <=> Glutathione + (R)-Lactate (R01736, EC 3.1.2.6). Catalysed by hydroxyacylglutathione hydrolase: SAI2T2_1011230.
  Methylglyoxal => (R)-Lactate. (R)-Lactate <=> Methylglyoxal + H2O (R09796, EC 4.2.1.130). Catalysed by D-lactate dehydratase / protein deglycase: hchA (SAI2T2_1004220).

[Other genes on the map]
  mhpD (SAI2T2_1006810): 2-keto-4-pentenoate hydratase [K29029; EC 5.3.2.2]

[Modules complete in this genome]
  Phosphate acetyltransferase-acetate kinase pathway, acetyl-CoA => acetate (M00579)
  Pyruvate oxidation, pyruvate => acetyl-CoA (M00307)
